Generated from BioCyc Pathway/Genome Database (djinnome/ecol316435-wgscyc): superpathway of acetyl-CoA biosynthesis
Organism: an organism or community that the file does not name
3 reactions.
The model file names no subsystems; reactions are grouped by the subsystem or pathway that their identifiers have in BiGG, VMH, KEGG or MetaCyc, so a group may be only a fragment of its pathway.

- a [pyruvate dehydrogenase E2 protein] N6-dihydrolipoyl-L-lysine: + NAD+: C21H26N7O14P2 -> a [pyruvate dehydrogenase E2 protein] N6-lipoyl-L-lysine: + NADH: C21H27N7O14P2 + H+: H in the CCO-CYTOSOL. RXN0-1132, no gene assigned.
- pyruvate: C3H3O3 + a [pyruvate dehydrogenase E2 protein] N6-lipoyl-L-lysine: + H+: H -> a [pyruvate dehydrogenase E2 protein] N6-S-acetyldihydrolipoyl-L-lysine: + CO2: CO2 in the CCO-CYTOSOL. RXN0-1134, no gene assigned.
- coenzyme A: C21H32N7O16P3S + a [pyruvate dehydrogenase E2 protein] N6-S-acetyldihydrolipoyl-L-lysine: -> acetyl-CoA: C23H34N7O17P3S + a [pyruvate dehydrogenase E2 protein] N6-dihydrolipoyl-L-lysine: in the CCO-CYTOSOL. Dihydrolipoamide S-acetyltransferase, no gene assigned.